De Novo Triacylglycerol Biosynthesis TG(14:0/16:0/16:1(9Z)) (SMP0063985, PW064995)

Organism: Mus musculus
Category: Metabolic

Description
A triglyceride (TG, triacylglycerol, TAG, or triacylglyceride) is an ester derived from glycerol and three fatty acids. Triglycerides are the main constituents of body fat in humans and other animals, as well as vegetable fat. They are also present in the blood to enable the bidirectional transference of adipose fat and blood glucose from the liver, and are a major component of human skin oils (Wikipedia). De novo biosynthesis of triglycerides is also known as the phosphatidic acid pathway, and it is mainly associated with the liver and adipose tissue. All membrane-localized enzymes are coloured dark green in the image. First, dihydroxyacetone phosphate (or glycerone phosphate) from glycolysis is used by the cytosolic enzyme glycerol-3-phosphate dehydrogenase [NAD(+)] to synthesize sn-glycerol 3-phosphate. Second, the mitochondrial outer membrane enzyme glycerol-3-phosphate acyltransferase esterifies an acyl-group to the sn-1 position of sn-glycerol 3-phosphate to form 1-acyl-sn-glycerol 3-phosphate (lysophosphatidic acid or LPA). The next three steps are localized to the endoplasmic reticulum membrane. The enzyme 1-acyl-sn-glycerol-3-phosphate acyltransferase converts LPA into phosphatidic acid (1,2-diacyl-sn-glycerol 3-phosphate) by esterifying an acyl-group to the sn-2 position of the glycerol backbone. Next, magnesium-dependent phosphatidate phosphatase catalyzes the conversion of phosphatidic acid into diacylglycerol. Last, the enzyme diacylglycerol O-acyltransferase synthesizes triacylglycerol from diacylglycerol and a fatty acyl-CoA.

Steps
1. NADH + Dihydroxyacetone phosphate + Hydrogen Ion => NAD + Glycerol 3-phosphate; catalyst: Glycerol-3-phosphate dehydrogenase [NAD(+)], cytoplasmic (Gpd1)
2. Tetradecanoyl-CoA + Glycerol 3-phosphate => Coenzyme A + LPA(14:0/0:0); catalyst: Glycerol-3-phosphate acyltransferase 1, mitochondrial (Gpam)
3. Transport: LPA(14:0/0:0) [Mitochondrial Outer Membrane] => LPA(14:0/0:0) [Endoplasmic Reticulum Membrane]
4. Palmityl-CoA + LPA(14:0/0:0) => Coenzyme A + PA(14:0/16:0); catalyst: 1-acyl-sn-glycerol-3-phosphate acyltransferase beta (Agpat2)
5. Water + PA(14:0/16:0) => DG(14:0/16:0/0:0) + Phosphate; catalyst: Phosphatidate phosphatase LPIN1 (Lpin1)
6. DG(14:0/16:0/0:0) + Palmitoleyl-CoA => Coenzyme A + TG(14:0/16:0/16:1(9Z)); catalyst: Diacylglycerol O-acyltransferase 1 (Dgat1)

Linked pathways
Glycolysis via Dihydroxyacetone phosphate

Proteins
Diacylglycerol O-acyltransferase 1 (Dgat1, Q9Z2A7); Glycerol-3-phosphate acyltransferase 1, mitochondrial (Gpam, Q61586); Phosphatidate phosphatase LPIN1 (Lpin1, Q91ZP3); 1-acyl-sn-glycerol-3-phosphate acyltransferase beta (Agpat2, Q8K3K7); Glycerol-3-phosphate dehydrogenase [NAD(+)], cytoplasmic (Gpd1, P13707)

Metabolites
Coenzyme A; DG(14:0/16:0/0:0); Dihydroxyacetone phosphate; Glycerol 3-phosphate; Hydrogen Ion; LPA(14:0/0:0); NAD; NADH; PA(14:0/16:0); Palmitoleyl-CoA; Palmityl-CoA; Phosphate; TG(14:0/16:0/16:1(9Z)); Tetradecanoyl-CoA; Water